Propanoate metabolism in Bacteroides xylanisolvens XB1A
Subsystem of AGORA 1.03 Bacteroides xylanisolvens XB1A, a genome-scale metabolic model of Bacteroides xylanisolvens XB1A. It holds 5 reactions and 6 genes.

1. Methylmalonyl-CoA mutase (MMM2r)
   Succinyl-CoA <=> (R)-methylmalonyl-CoA(5-)  (cytosol)
   Genes: 657309.4.peg.4781 and 657309.4.peg.4782

2. methylmalonyl-CoA epimerase (MME), EC 5.1.99.1
   (R)-methylmalonyl-CoA(5-) <=> (S)-methylmalonyl-CoA(5-)  (cytosol)
   Genes: 657309.4.peg.3672

3. 2-Oxobutanoate formate lyase (OBTFL), EC 2.3.1, 2.3.1.54
   2-Oxobutanoate + Coenzyme A => Formate + Propanoyl-CoA  (cytosol)
   Genes: 657309.4.peg.3018

4. Phosphate acetyltransferase (PTA2), EC 2.3.1.222, 2.3.1.8
   hydrogenphosphate + Propanoyl-CoA => Coenzyme A + Propanoyl phosphate  (cytosol)
   Genes: 657309.4.peg.1777

5. Propionate kinase (PPAKr), EC 2.7.2.15
   ADP + Propanoyl phosphate <=> ATP + propionate  (cytosol)
   Genes: 657309.4.peg.1778

Genes: 657309.4.peg.3672, 657309.4.peg.4781, 657309.4.peg.4782, 657309.4.peg.3018, 657309.4.peg.1778, 657309.4.peg.1777